One subsystem of filtered-Reactions.tbl (DriesClose/Validation-PaRMMoSaHN), a genome-scale metabolic model of an organism or community that the file does not name: 26 reactions and 6 genes.

1. Glycerol:NAD+ oxidoreductase, EC 1.1.1.1
   NAD + Glycerol <-> H+ + NADH + D-Glyceraldehyde  (cytosol)
   Genes: KDHFCO_01455 or KDHFCO_01865 or KDHFCO_06540 or KDHFCO_10675 or KDHFCO_12640

2. Glycerol:NADP+ oxidoreductase, EC 1.1.1.21, 1.1.1.139
   NADP + Glycerol <-> H+ + NADPH + D-Glyceraldehyde  (cytosol)
   Genes: KDHFCO_01455 or KDHFCO_01865 or KDHFCO_06540 or KDHFCO_10675 or KDHFCO_12640

3. Xylitol:NADP+ oxidoreductase, EC 1.1.1.21, 1.1.1.139
   NADP + Xylitol <-> H+ + NADPH + Xylose  (cytosol)
   Genes: KDHFCO_01455 or KDHFCO_01865 or KDHFCO_06540 or KDHFCO_10675

4. L-Arabitol:NAD+ 1-oxidoreductase, EC 1.1.1.21, 1.1.1.139
   NAD + L-Lyxitol <-> H+ + NADH + L-Arabinose  (cytosol)
   Genes: KDHFCO_01455 or KDHFCO_01865 or KDHFCO_06540 or KDHFCO_10675

5. L-Arabitol:NADP+ 1-oxidoreductase, EC 1.1.1.21, 1.1.1.139
   NADP + L-Lyxitol <-> H+ + NADPH + L-Arabinose  (cytosol)
   Genes: KDHFCO_01455 or KDHFCO_01865 or KDHFCO_06540 or KDHFCO_10675

6. D-Glucitol:NADP+ 1-oxidoreductase, EC 1.1.1.21, 1.1.1.139
   NADP + Sorbitol <-> H+ + D-Glucose + NADPH  (cytosol)
   Genes: KDHFCO_01455 or KDHFCO_01865 or KDHFCO_06540 or KDHFCO_10675

7. Propane-1,2-diol:NAD+ 1-oxidoreductase, EC 1.1.1.21, 1.1.1.139
   NADP + 1,2-Propanediol <-> H+ + NADPH + Lactaldehyde  (cytosol)
   Genes: KDHFCO_01455 or KDHFCO_01865 or KDHFCO_06540 or KDHFCO_10325 or KDHFCO_10675

8. Lactaldehyde:NAD+ 1-oxidoreductase, EC 1.1.1.21, 1.1.1.139
   NAD + Lactaldehyde <-> H+ + NADH + 2-Oxopropanal  (cytosol)
   Genes: KDHFCO_01455 or KDHFCO_01865 or KDHFCO_06540 or KDHFCO_10675

9. (R)-Lactaldehyde:NAD+ oxidoreductase, EC 1.1.1.21, 1.1.1.139
   NAD + D-Lactaldehyde <-> H+ + NADH + 2-Oxopropanal  (cytosol)
   Genes: KDHFCO_01455 or KDHFCO_01865 or KDHFCO_06540 or KDHFCO_10675

10. Lactaldehyde:NAD+ 1-oxidoreductase, EC 1.1.1.21, 1.1.1.139
   NAD + L-Lactaldehyde <-> H+ + NADH + 2-Oxopropanal  (cytosol)
   Genes: KDHFCO_01455 or KDHFCO_01865 or KDHFCO_06540 or KDHFCO_10675

11. Alditol:NAD+ 1-oxidoreductase, EC 1.1.1.21, 1.1.1.139
   NAD + Alditol <-> H+ + NADH + Aldose  (cytosol)
   Genes: KDHFCO_01455 or KDHFCO_01865 or KDHFCO_06540 or KDHFCO_10675

12. Alditol:NADP+ 1-oxidoreductase, EC 1.1.1.21, 1.1.1.139
   NADP + Alditol <-> H+ + NADPH + Aldose  (cytosol)
   Genes: KDHFCO_01455 or KDHFCO_01865 or KDHFCO_06540 or KDHFCO_10675

13. galactitol:NAD+ 1-oxidoreductase, EC 1.1.1.21, 1.1.1.139
   H+ + NADH + Galactose <-> NAD + Dulcose  (cytosol)
   Genes: KDHFCO_01455 or KDHFCO_01865 or KDHFCO_06540 or KDHFCO_10675

14. galactitol:NADP+ 1-oxidoreductase, EC 1.1.1.21, 1.1.1.139
   H+ + NADPH + Galactose <-> NADP + Dulcose  (cytosol)
   Genes: KDHFCO_01455 or KDHFCO_01865 or KDHFCO_06540 or KDHFCO_10675

15. galactitol:NAD+ 1-oxidoreductase, EC 1.1.1.21, 1.1.1.139
   H+ + NADH + beta D-Galactose <-> NAD + Dulcose  (cytosol)
   Genes: KDHFCO_01455 or KDHFCO_01865 or KDHFCO_06540 or KDHFCO_10675

16. galactitol:NAD+ 1-oxidoreductase, EC 1.1.1.21, 1.1.1.139
   H+ + NADH + alpha-D-Galactose <-> NAD + Dulcose  (cytosol)
   Genes: KDHFCO_01455 or KDHFCO_01865 or KDHFCO_06540 or KDHFCO_10675

17. galactitol:NADP+ 1-oxidoreductase, EC 1.1.1.21, 1.1.1.139
   H+ + NADPH + beta D-Galactose <-> NADP + Dulcose  (cytosol)
   Genes: KDHFCO_01455 or KDHFCO_01865 or KDHFCO_06540 or KDHFCO_10675

18. galactitol:NADP+ 1-oxidoreductase, EC 1.1.1.21, 1.1.1.139
   H+ + NADPH + alpha-D-Galactose <-> NADP + Dulcose  (cytosol)
   Genes: KDHFCO_01455 or KDHFCO_01865 or KDHFCO_06540 or KDHFCO_10675

19. xylitol:NADP+ oxidoreductase, EC 1.1.1.21, 1.1.1.139
   NADP + Xylitol <-> H+ + NADPH + alpha-D-Xylose  (cytosol)
   Genes: KDHFCO_01455 or KDHFCO_01865 or KDHFCO_06540 or KDHFCO_10675

20. xylitol:NADP+ oxidoreductase, EC 1.1.1.21, 1.1.1.139
   NADP + Xylitol <-> H+ + NADPH + beta-D-Xylose  (cytosol)
   Genes: KDHFCO_01455 or KDHFCO_01865 or KDHFCO_06540 or KDHFCO_10675

21. L-Arabitol:NAD+ 1-oxidoreductase, EC 1.1.1.21, 1.1.1.139
   NAD + L-Lyxitol <-> H+ + NADH + beta-L-Arabinose  (cytosol)
   Genes: KDHFCO_01455 or KDHFCO_01865 or KDHFCO_06540 or KDHFCO_10675

22. L-Arabitol:NADP+ 1-oxidoreductase, EC 1.1.1.21, 1.1.1.139
   NADP + L-Lyxitol <-> H+ + NADPH + beta-L-Arabinose  (cytosol)
   Genes: KDHFCO_01455 or KDHFCO_01865 or KDHFCO_06540 or KDHFCO_10675

23. L-Arabitol:NAD+ 1-oxidoreductase, EC 1.1.1.21, 1.1.1.139
   NAD + L-Lyxitol <-> H+ + NADH + alpha-L-Arabinose  (cytosol)
   Genes: KDHFCO_01455 or KDHFCO_01865 or KDHFCO_06540 or KDHFCO_10675

24. L-Arabitol:NADP+ 1-oxidoreductase, EC 1.1.1.21, 1.1.1.139
   NADP + L-Lyxitol <-> H+ + NADPH + alpha-L-Arabinose  (cytosol)
   Genes: KDHFCO_01455 or KDHFCO_01865 or KDHFCO_06540 or KDHFCO_10675

25. Propane-1,2-diol:NAD+ 1-oxidoreductase, EC 1.1.1.21, 1.1.1.139
   NADP + (2S)-propane-1,2-diol <-> H+ + NADPH + L-Lactaldehyde  (cytosol)
   Genes: KDHFCO_01455 or KDHFCO_01865 or KDHFCO_06540 or KDHFCO_10325 or KDHFCO_10675

26. Propane-1,2-diol:NAD+ 1-oxidoreductase, EC 1.1.1.21, 1.1.1.139
   NADP + (R)-1,2-Propanediol <-> H+ + NADPH + D-Lactaldehyde  (cytosol)
   Genes: KDHFCO_01455 or KDHFCO_01865 or KDHFCO_06540 or KDHFCO_10675

Subsystem: D-galactose degradation IV